Threonine and Lysine Metabolism in an organism or community that the file does not name
Subsystem of SRR9275479.asm1 (Gibbons-Lab/2021_microbiome_course_data), a genome-scale metabolic model of an organism or community that the file does not name. It holds 16 reactions and 19 genes.
The model file names no subsystems; reactions are grouped by the subsystem or pathway that their identifiers have in BiGG, VMH, KEGG or MetaCyc, so a group may be only a fragment of its pathway.

- L-Aspartate + ATP <=> 4-Phospho-L-aspartate + ADP in the cytosol. Aspartate kinase (EC 2.7.2.4), encoded by k141_23_11 or k141_35_145.
- L-Aspartate 4-semialdehyde + NADP+ + Phosphate <=> 4-Phospho-L-aspartate + H+ + NADPH in the cytosol. Aspartate-semialdehyde dehydrogenase (EC 1.2.1.11), encoded by k141_35_147.
- L-Allo-threonine + NADP+ <=> L-2-Amino-3-oxobutanoate + H+ + NADPH in the cytosol. L-allo-threonine dehydrogenase (EC 1.1.1.381), no gene assigned.
- L-Homoserine + NADP+ <=> L-Aspartate 4-semialdehyde + H+ + NADPH in the cytosol. Homoserine dehydrogenase (NADPH) (EC 1.1.1.3), encoded by k141_19_1 or k141_35_145.
- L-Aspartate 4-semialdehyde + Pyruvate => 2,3-Dihydrodipicolinate + 2 H2O + H+ in the cytosol. Dihydrodipicolinate synthase, encoded by k141_23_37.
- 2,3-Dihydrodipicolinate + H+ + NADPH => NADP+ + 2,3,4,5-Tetrahydrodipicolinate in the cytosol. Dihydrodipicolinate reductase (NADPH) (EC 1.3.1.26), encoded by k141_23_31.
- H2O + Succinyl-CoA + 2,3,4,5-Tetrahydrodipicolinate => CoA + N-Succinyl-2-L-amino-6-oxoheptanedioate in the cytosol. Tetrahydrodipicolinate succinylase (EC 2.3.1.117), encoded by k141_28_164.
- 2-Oxoglutarate + N-Succinyl-LL-2,6-diaminoheptanedioate <=> L-Glutamate + N-Succinyl-2-L-amino-6-oxoheptanedioate in the cytosol. Succinyldiaminopimelate transaminase (EC 2.6.1.17), encoded by k141_28_331 or k141_31_174 or k141_32_167 or k141_35_247.
- ATP + L-Homoserine => ADP + H+ + O-Phospho-L-homoserine in the cytosol. Homoserine kinase (EC 2.7.1.39), encoded by k141_14_1.
- H2O + O-Phospho-L-homoserine => Phosphate + L-Threonine in the cytosol. Threonine synthase (EC 4.2.3.1), encoded by k141_32_148.
- L-Threonine => Acetaldehyde + Glycine in the cytosol. Threonine aldolase (EC 4.1.2.48, 4.1.2.5), encoded by k141_28_100 or k141_32_147.
- H2O + L-Threonine O-3-phosphate => Phosphate + L-Threonine in the periplasm. Phospho-L-threonine phosphatase (periplasmic) (EC 3.1.3), encoded by k141_30_31.
- H2O + N-Succinyl-LL-2,6-diaminoheptanedioate => LL-2,6-Diaminoheptanedioate + Succinate in the cytosol. Succinyl-diaminopimelate desuccinylase (EC 3.5.1.18), encoded by k141_35_241.
- LL-2,6-Diaminoheptanedioate <=> Meso-2,6-Diaminoheptanedioate in the cytosol. Diaminopimelate epimerase (EC 5.1.1.7), encoded by k141_31_242.
- Meso-2,6-Diaminoheptanedioate + H+ => CO2 + L-Lysine in the cytosol. Diaminopimelate decarboxylase (EC 4.1.1.20), encoded by k141_19_2.
- L-Allo-threonine => Acetaldehyde + Glycine in the cytosol. L-allo-Threonine Aldolase, encoded by k141_32_147.